2-Oxocarboxylic acid metabolism - Nocardiopsis gilva
KEGG pathway ngv01210
Organism: Nocardiopsis gilva (Prokaryotes > Bacteria > Actinomycetota > Nocardiopsis)
Derived from the reference map by orthology, which does not show that the pathway is active here.
Class: Pathway map

## Valine/isoleucine biosynthesis, pyruvate => valine / 2-oxobutanoate => isoleucine (module M00019, complete in this genome)
1) Pyruvate => (S)-2-Acetolactate. (S)-2-Acetolactate + CO2 <=> 2 Pyruvate (R00226, EC 2.2.1.6). Catalysed by acetolactate synthase I/II/III large subunit: CDO52_12165, CDO52_22540; acetolactate synthase I/III small subunit: CDO52_22535.
2) (S)-2-Acetolactate <=> 3-Hydroxy-3-methyl-2-oxobutanoic acid (R05071, EC 1.1.1.86). Catalysed by ketol-acid reductoisomerase: CDO52_22530.
3) 3-Hydroxy-3-methyl-2-oxobutanoic acid => (R)-2,3-Dihydroxy-3-methylbutanoate. (R)-2,3-Dihydroxy-3-methylbutanoate + NADP+ <=> 3-Hydroxy-3-methyl-2-oxobutanoic acid + NADPH + H+ (R04440, EC 1.1.1.86). Catalysed by ketol-acid reductoisomerase: CDO52_22530.
  Alternative to steps 2-3: (S)-2-Acetolactate => (R)-2,3-Dihydroxy-3-methylbutanoate. (R)-2,3-Dihydroxy-3-methylbutanoate + NADP+ <=> (S)-2-Acetolactate + NADPH + H+ (R04439, EC 1.1.1.86). Catalysed by ketol-acid reductoisomerase: CDO52_22530.
4) (R)-2,3-Dihydroxy-3-methylbutanoate => 3-Methyl-2-oxobutanoic acid. (R)-2,3-Dihydroxy-3-methylbutanoate <=> 3-Methyl-2-oxobutanoic acid + H2O (R04441, EC 4.2.1.9). Catalysed by dihydroxy-acid dehydratase: CDO52_20445.
5) 3-Methyl-2-oxobutanoic acid <=> L-Valine. L-Valine + 2-Oxoglutarate <=> 3-Methyl-2-oxobutanoic acid + L-Glutamate (R01214, EC 2.6.1.42). Catalysed by branched-chain amino acid aminotransferase: CDO52_22505.
6) New starting compound: 2-Oxobutanoate => (S)-2-Aceto-2-hydroxybutanoate. Pyruvate + 2-Oxobutanoate <=> (S)-2-Aceto-2-hydroxybutanoate + CO2 (R08648, EC 2.2.1.6). Catalysed by acetolactate synthase I/II/III large subunit: CDO52_12165, CDO52_22540; acetolactate synthase I/III small subunit: CDO52_22535.
7) (S)-2-Aceto-2-hydroxybutanoate <=> (R)-3-Hydroxy-3-methyl-2-oxopentanoate (R05069, EC 1.1.1.86). Catalysed by ketol-acid reductoisomerase: CDO52_22530.
8) (R)-3-Hydroxy-3-methyl-2-oxopentanoate => (R)-2,3-Dihydroxy-3-methylpentanoate. (R)-2,3-Dihydroxy-3-methylpentanoate + NADP+ <=> (R)-3-Hydroxy-3-methyl-2-oxopentanoate + NADPH + H+ (R05068, EC 1.1.1.86). Catalysed by ketol-acid reductoisomerase: CDO52_22530.
9) (R)-2,3-Dihydroxy-3-methylpentanoate => (S)-3-Methyl-2-oxopentanoic acid. (R)-2,3-Dihydroxy-3-methylpentanoate <=> (S)-3-Methyl-2-oxopentanoic acid + H2O (R05070, EC 4.2.1.9). Catalysed by dihydroxy-acid dehydratase: CDO52_20445.
10) (S)-3-Methyl-2-oxopentanoic acid <=> L-Isoleucine. L-Isoleucine + 2-Oxoglutarate <=> (S)-3-Methyl-2-oxopentanoic acid + L-Glutamate (R02199, EC 2.6.1.42). Catalysed by branched-chain amino acid aminotransferase: CDO52_22505.

## Citrate cycle, first carbon oxidation, oxaloacetate => 2-oxoglutarate (module M00010, complete in this genome)
1) Oxaloacetate + Acetyl-CoA => Citrate. Citrate + CoA <=> Acetyl-CoA + H2O + Oxaloacetate (R00351, EC 2.3.3.1). Catalysed by citrate synthase: CDO52_05210, CDO52_26560.
2) Citrate => Isocitrate. Citrate <=> cis-Aconitate + H2O (R01325, EC 4.2.1.3). Catalysed by aconitate hydratase: acnA (CDO52_18175). Then: Isocitrate <=> cis-Aconitate + H2O (R01900, EC 4.2.1.3). Catalysed by aconitate hydratase: acnA. Alternatively: Citrate <=> Isocitrate (R01324, EC 4.2.1.3). Catalysed by aconitate hydratase: acnA.
3) Isocitrate => 2-Oxoglutarate. Isocitrate + NADP+ <=> Oxalosuccinate + NADPH + H+ (R01899, EC 1.1.1.42). Catalysed by isocitrate dehydrogenase: CDO52_24655. Then: Oxalosuccinate <=> 2-Oxoglutarate + CO2 (R00268, EC 1.1.1.42). Catalysed by isocitrate dehydrogenase: CDO52_24655. Alternatively: Isocitrate + NADP+ <=> 2-Oxoglutarate + CO2 + NADPH + H+ (R00267, EC 1.1.1.42). Catalysed by isocitrate dehydrogenase: CDO52_24655.

## Ornithine biosynthesis, glutamate => ornithine (module M00028, complete in this genome)
1) L-Glutamate => N-Acetyl-L-glutamate. Acetyl-CoA + L-Glutamate <=> CoA + N-Acetyl-L-glutamate (R00259, EC 2.3.1.1). Catalysed by amino-acid N-acetyltransferase: CDO52_25700; glutamate N-acetyltransferase / amino-acid N-acetyltransferase: CDO52_19125; N-acetylglutamate synthase: CDO52_22640.
2) N-Acetyl-L-glutamate => N-Acetyl-L-glutamate 5-phosphate. ATP + N-Acetyl-L-glutamate <=> ADP + N-Acetyl-L-glutamate 5-phosphate (R02649, EC 2.7.2.8). Catalysed by acetylglutamate kinase: argB (CDO52_19120).
3) N-Acetyl-L-glutamate 5-phosphate => N-Acetyl-L-glutamate 5-semialdehyde. N-Acetyl-L-glutamate 5-semialdehyde + Orthophosphate + NADP+ <=> N-Acetyl-L-glutamate 5-phosphate + NADPH + H+ (R03443, EC 1.2.1.38). Catalysed by N-acetyl-gamma-glutamyl-phosphate reductase: CDO52_19130.
4) N-Acetyl-L-glutamate 5-semialdehyde => N-Acetylornithine. N-Acetylornithine + 2-Oxoglutarate <=> N-Acetyl-L-glutamate 5-semialdehyde + L-Glutamate (R02283, EC 2.6.1.11). Catalysed by acetylornithine/N-succinyldiaminopimelate aminotransferase: CDO52_19115.
5) N-Acetylornithine => L-Ornithine. N-Acetylornithine + L-Glutamate <=> L-Ornithine + N-Acetyl-L-glutamate (R02282, EC 2.3.1.35). Catalysed by glutamate N-acetyltransferase / amino-acid N-acetyltransferase: CDO52_19125.

## Leucine biosynthesis, 2-oxoisovalerate => 2-oxoisocaproate (module M00432, complete in this genome)
1) 3-Methyl-2-oxobutanoic acid + Acetyl-CoA => alpha-Isopropylmalate. alpha-Isopropylmalate + CoA <=> Acetyl-CoA + 3-Methyl-2-oxobutanoic acid + H2O (R01213, EC 2.3.3.13). Catalysed by 2-isopropylmalate synthase: leuA (CDO52_20135), CDO52_22500.
2) alpha-Isopropylmalate => (2R,3S)-3-Isopropylmalate. alpha-Isopropylmalate <=> 2-Isopropylmaleate + H2O (R03968, EC 4.2.1.33). Catalysed by 3-isopropylmalate/(R)-2-methylmalate dehydratase large subunit: leuC (CDO52_22370); 3-isopropylmalate/(R)-2-methylmalate dehydratase small subunit: leuD (CDO52_22365). Then: (2R,3S)-3-Isopropylmalate <=> 2-Isopropylmaleate + H2O (R04001, EC 4.2.1.33). Catalysed by 3-isopropylmalate/(R)-2-methylmalate dehydratase large subunit: leuC; 3-isopropylmalate/(R)-2-methylmalate dehydratase small subunit: leuD.
3) (2R,3S)-3-Isopropylmalate => 4-Methyl-2-oxopentanoate. (2R,3S)-3-Isopropylmalate + NAD+ <=> (2S)-2-Isopropyl-3-oxosuccinate + NADH + H+ (R04426, EC 1.1.1.85). Catalysed by 3-isopropylmalate dehydrogenase: CDO52_22510. Then: 4-Methyl-2-oxopentanoate + CO2 <=> (2S)-2-Isopropyl-3-oxosuccinate (R01652). Non-enzymatic.

## Ectoine biosynthesis, aspartate => ectoine (module M00033, complete in this genome)
1) L-Aspartate => 4-Phospho-L-aspartate. ATP + L-Aspartate <=> ADP + 4-Phospho-L-aspartate (R00480, EC 2.7.2.4). Catalysed by aspartate kinase: CDO52_01575.
2) 4-Phospho-L-aspartate => L-Aspartate 4-semialdehyde. L-Aspartate 4-semialdehyde + Orthophosphate + NADP+ <=> 4-Phospho-L-aspartate + NADPH + H+ (R02291, EC 1.2.1.11). Catalysed by aspartate-semialdehyde dehydrogenase: CDO52_01570.
3) L-Aspartate 4-semialdehyde => L-2,4-Diaminobutanoate. L-Glutamate + L-Aspartate 4-semialdehyde <=> 2-Oxoglutarate + L-2,4-Diaminobutanoate (R06977, EC 2.6.1.76). Catalysed by diaminobutyrate-2-oxoglutarate transaminase: ectB (CDO52_05670).
4) L-2,4-Diaminobutanoate => N(gamma)-Acetyldiaminobutyrate. L-2,4-Diaminobutanoate + Acetyl-CoA <=> N(gamma)-Acetyldiaminobutyrate + CoA (R06978, EC 2.3.1.178). Catalysed by L-2,4-diaminobutyric acid acetyltransferase: ectA (CDO52_05640).
5) N(gamma)-Acetyldiaminobutyrate => Ectoine. N(gamma)-Acetyldiaminobutyrate <=> H2O + Ectoine (R06979, EC 4.2.1.108). Catalysed by L-ectoine synthase: ectC (CDO52_05675).

## Isoleucine biosynthesis, pyruvate => 2-oxobutanoate (module M00535, partly present)
1) Pyruvate => (R)-2-Methylmalate. Reaction R07399. No gene is listed for this step.
2) (R)-2-Methylmalate => 2-Methylmaleate. (R)-2-Methylmalate <=> 2-Methylmaleate + H2O (R03896, EC 4.2.1.35). Catalysed by 3-isopropylmalate/(R)-2-methylmalate dehydratase large subunit: leuC; 3-isopropylmalate/(R)-2-methylmalate dehydratase small subunit: leuD.
3) 2-Methylmaleate => D-erythro-3-Methylmalate. 2-Methylmaleate + H2O <=> D-erythro-3-Methylmalate (R03898, EC 4.2.1.35). Catalysed by 3-isopropylmalate/(R)-2-methylmalate dehydratase large subunit: leuC; 3-isopropylmalate/(R)-2-methylmalate dehydratase small subunit: leuD.
4) D-erythro-3-Methylmalate => 2-Oxobutanoate. 2-Oxobutanoate + CO2 + NADH + H+ <=> D-erythro-3-Methylmalate + NAD+ (R00994, EC 1.1.1.85). Catalysed by 3-isopropylmalate dehydrogenase: CDO52_22510.

## Further reactions
  Links 2-Oxoglutarate + L-Phenylalanine and L-Glutamate + Phenylpyruvate. L-Phenylalanine + 2-Oxoglutarate <=> Phenylpyruvate + L-Glutamate (R00694, EC 2.6.1.1). Catalysed by aspartate aminotransferase: CDO52_21280, CDO52_25310.
  Links 2-Oxoglutarate + L-Tyrosine and L-Glutamate + 3-(4-Hydroxyphenyl)pyruvate. L-Tyrosine + 2-Oxoglutarate <=> 3-(4-Hydroxyphenyl)pyruvate + L-Glutamate (R00734, EC 2.6.1.1). Catalysed by aspartate aminotransferase: CDO52_21280, CDO52_25310.
  2-Oxoglutarate => Succinyl-CoA. 2 Reduced ferredoxin + Succinyl-CoA + CO2 + 2 H+ <=> 2 Oxidized ferredoxin + 2-Oxoglutarate + CoA (R01197, EC 1.2.7.11, 1.2.7.3). Catalysed by 2-oxoglutarate/2-oxoacid ferredoxin oxidoreductase subunit alpha: CDO52_25430; 2-oxoglutarate/2-oxoacid ferredoxin oxidoreductase subunit beta: CDO52_25435.
  2-Oxoglutarate => Succinyl-CoA. 2-Oxoglutarate + CoA + NAD+ <=> Succinyl-CoA + CO2 + NADH + H+ (R08549, EC 1.2.1.105). Catalysed by dihydrolipoyl dehydrogenase: lpdA (CDO52_03310), lpdA (CDO52_11360); multifunctional 2-oxoglutarate metabolism enzyme: CDO52_08245.
  2-Oxoadipate => Glutaryl-CoA. 2-Oxoadipate + CoA + NAD+ <=> Glutaryl-CoA + CO2 + NADH + H+ (R01933, EC 1.2.1.-). Catalysed by dihydrolipoyl dehydrogenase: lpdA.
  2-Oxoadipate <=> L-2-Aminoadipate. L-2-Aminoadipate + 2-Oxoglutarate <=> 2-Oxoadipate + L-Glutamate (R01939, EC 2.6.1.39). Catalysed by 2-aminoadipate transaminase: CDO52_14585.
  Pyruvate => Acetyl-CoA. Pyruvate + CoA + NAD+ <=> Acetyl-CoA + CO2 + NADH + H+ (R00209, EC 1.2.1.104). Catalysed by pyruvate dehydrogenase E1 component subunit alpha: pdhA (CDO52_01490); pyruvate dehydrogenase E1 component subunit beta: CDO52_01495; dihydrolipoyl dehydrogenase: lpdA; pyruvate dehydrogenase E2 component (dihydrolipoyllysine-residue acetyltransferase): CDO52_01500.
  Pyruvate => Acetyl-CoA. 2 Reduced ferredoxin + Acetyl-CoA + CO2 + 2 H+ <=> 2 Oxidized ferredoxin + Pyruvate + CoA (R01196, EC 1.2.7.11). Catalysed by 2-oxoglutarate/2-oxoacid ferredoxin oxidoreductase subunit alpha: CDO52_25430; 2-oxoglutarate/2-oxoacid ferredoxin oxidoreductase subunit beta: CDO52_25435.
  3-Methyl-2-oxobutanoic acid => 2-Methylpropanoyl-CoA. 3-Methyl-2-oxobutanoic acid + CoA + NAD+ <=> 2-Methylpropanoyl-CoA + CO2 + NADH + H+ (R01210, EC 1.2.1.25). Catalysed by 2-oxoisovalerate dehydrogenase E1 component subunit alpha: pdhA (CDO52_03620), CDO52_19545, CDO52_21085; 2-oxoisovalerate dehydrogenase E1 component subunit beta: CDO52_03625, CDO52_19550, CDO52_21090; dihydrolipoyl dehydrogenase: lpdA; 2-oxoisovalerate dehydrogenase E2 component (dihydrolipoyl transacylase): CDO52_03630, CDO52_19555.
  2-Oxobutanoate <=> (S)-2-Aminobutanoate. (S)-2-Aminobutanoate + 2-Oxoglutarate <=> 2-Oxobutanoate + L-Glutamate (R10991, EC 2.6.1.42). Catalysed by branched-chain amino acid aminotransferase: CDO52_22505.
  (S)-3-Methyl-2-oxopentanoic acid => (S)-2-Methylbutanoyl-CoA. (S)-3-Methyl-2-oxopentanoic acid + CoA + NAD+ <=> (S)-2-Methylbutanoyl-CoA + CO2 + NADH + H+ (R03171, EC 1.2.1.25). Catalysed by 2-oxoisovalerate dehydrogenase E1 component subunit alpha: pdhA, CDO52_19545, CDO52_21085; 2-oxoisovalerate dehydrogenase E1 component subunit beta: CDO52_03625, CDO52_19550, CDO52_21090; dihydrolipoyl dehydrogenase: lpdA; 2-oxoisovalerate dehydrogenase E2 component (dihydrolipoyl transacylase): CDO52_03630, CDO52_19555.
  Oxaloacetate <=> L-Aspartate. L-Aspartate + 2-Oxoglutarate <=> Oxaloacetate + L-Glutamate (R00355, EC 2.6.1.1). Catalysed by aspartate aminotransferase: CDO52_21280, CDO52_25310.
  alpha-Isopropylmalate => (2R,3S)-3-Isopropylmalate. (2R,3S)-3-Isopropylmalate <=> alpha-Isopropylmalate (R10170, EC 4.2.1.33). Catalysed by 3-isopropylmalate/(R)-2-methylmalate dehydratase large subunit: leuC; 3-isopropylmalate/(R)-2-methylmalate dehydratase small subunit: leuD.
  (2R,3S)-3-Isopropylmalate => 4-Methyl-2-oxopentanoate. (2R,3S)-3-Isopropylmalate + NAD+ <=> 4-Methyl-2-oxopentanoate + CO2 + NADH + H+ (R10052, EC 1.1.1.85). Catalysed by 3-isopropylmalate dehydrogenase: CDO52_22510.
  4-Methyl-2-oxopentanoate <=> L-Leucine. L-Leucine + 2-Oxoglutarate <=> 4-Methyl-2-oxopentanoate + L-Glutamate (R01090, EC 2.6.1.42). Catalysed by branched-chain amino acid aminotransferase: CDO52_22505.
  4-Methyl-2-oxopentanoate => 3-Methylbutanoyl-CoA. 4-Methyl-2-oxopentanoate + CoA + NAD+ <=> 3-Methylbutanoyl-CoA + CO2 + NADH + H+ (R01651, EC 1.2.1.25). Catalysed by 2-oxoisovalerate dehydrogenase E1 component subunit alpha: pdhA, CDO52_19545, CDO52_21085; 2-oxoisovalerate dehydrogenase E1 component subunit beta: CDO52_03625, CDO52_19550, CDO52_21090; dihydrolipoyl dehydrogenase: lpdA; 2-oxoisovalerate dehydrogenase E2 component (dihydrolipoyl transacylase): CDO52_03630, CDO52_19555.
  L-Alanine <=> Pyruvate. L-Alanine + Glyoxylate <=> Pyruvate + Glycine (R00369, EC 2.6.1.44, 2.6.1.-). Catalysed by alanine-glyoxylate transaminase / serine-glyoxylate transaminase / serine-pyruvate transaminase: CDO52_14685; 2-aminoadipate transaminase: CDO52_14585.
  2-(2'-Methylthio)ethylmalic acid <=> 3-(2'-Methylthio)ethylmalic acid (R08620, EC 4.2.1.170). Catalysed by 3-isopropylmalate/(R)-2-methylmalate dehydratase large subunit: leuC.
  Links 2-Oxo-5-methylthiopentanoic acid and Homomethionine. 2-Oxo-5-methylthiopentanoic acid + L-Amino acid <=> Homomethionine + 2-Oxo acid (R08622, EC 2.6.1.-). Catalysed by branched-chain amino acid aminotransferase: CDO52_22505.
  2-(3'-Methylthio)propylmalic acid <=> 3-(3'-Methylthio)propylmalic acid (R08624, EC 4.2.1.170). Catalysed by 3-isopropylmalate/(R)-2-methylmalate dehydratase large subunit: leuC.
  Links 2-Oxo-6-methylthiohexanoic acid and Dihomomethionine. 2-Oxo-6-methylthiohexanoic acid + L-Amino acid <=> Dihomomethionine + 2-Oxo acid (R08626, EC 2.6.1.-). Catalysed by branched-chain amino acid aminotransferase: CDO52_22505.
  2-(4'-Methylthio)butylmalic acid <=> 3-(4'-Methylthio)butylmalic acid (R08628, EC 4.2.1.170). Catalysed by 3-isopropylmalate/(R)-2-methylmalate dehydratase large subunit: leuC.
  2-(5'-Methylthio)pentylmalic acid <=> 3-(5'-Methylthio)pentylmalic acid (R08634, EC 4.2.1.170). Catalysed by 3-isopropylmalate/(R)-2-methylmalate dehydratase large subunit: leuC.
  2-(6'-Methylthio)hexylmalic acid <=> 3-(6'-Methylthio)hexylmalic acid (R08641, EC 4.2.1.170). Catalysed by 3-isopropylmalate/(R)-2-methylmalate dehydratase large subunit: leuC.
  2-(7'-Methylthio)heptylmalic acid <=> 3-(7'-Methylthio)heptylmalic acid (R08645, EC 4.2.1.170). Catalysed by 3-isopropylmalate/(R)-2-methylmalate dehydratase large subunit: leuC.

## Modules complete in this genome
  Valine/isoleucine biosynthesis, pyruvate => valine / 2-oxobutanoate => isoleucine (M00019)
  Ornithine biosynthesis, glutamate => ornithine (M00028)
  Ectoine biosynthesis, aspartate => ectoine (M00033)
  Citrate cycle, first carbon oxidation, oxaloacetate => 2-oxoglutarate (M00010)
  Citrate cycle, second carbon oxidation, 2-oxoglutarate => oxaloacetate (M00011)
  Leucine biosynthesis, 2-oxoisovalerate => 2-oxoisocaproate (M00432)
  Pyruvate oxidation, pyruvate => acetyl-CoA (M00307)
